AGORA2 Bifidobacterium longum longum JCM 1217: genome-scale metabolic model of Bifidobacterium longum longum JCM 1217 (version 2.01)
AGORA2 reconstructs the metabolism of human-associated microbes: drafts from KBase/ModelSEED refined with the DEMETER pipeline (Heinken et al. 2023, PMID 36658342).

The model has 1931 reactions, 1644 metabolites and 599 genes. Metabolites by compartment: cytosol 1169, extracellular space 475.

Subsystems (reactions, genes):
- Exchange/demand reaction: 498, 104
- Transport, extracellular: 487, 79
- Drug metabolism: 174, 3
- Glycerophospholipid metabolism: 110, 8
- Fatty acid synthesis: 82, 6
- Nucleotide interconversion: 46, 27
- Cell wall biosynthesis: 35, 16
- Valine, leucine, and isoleucine metabolism: 26, 15
- Methionine and cysteine metabolism: 22, 21
- Glycolysis/gluconeogenesis: 22, 22
- Folate metabolism: 20, 13
- Citric acid cycle: 18, 8
- Peptide metabolism: 18, 3
- Starch and sucrose metabolism: 18, 9
- Pentose phosphate pathway: 18, 15
- NAD metabolism: 16, 17
- Glycine, serine, alanine, and threonine metabolism: 15, 14
- Thiamine metabolism: 14, 12
- Arginine and proline metabolism: 13, 12
- Pyruvate metabolism: 13, 14
- Vitamin B12 metabolism: 13, 0
- Ubiquinone and other terpenoid-quinone biosynthesis: 13, 2
- Histidine metabolism: 13, 12
- Terpenoid backbone biosynthesis: 13, 7
- Purine synthesis: 12, 11
- Aminosugar metabolism: 12, 9
- Phenylalanine metabolism: 12, 15
- Plant polysaccharide degradation: 10, 6
- Pyrimidine synthesis: 10, 18
- Lysine metabolism: 9, 9
- Vitamin B6 metabolism: 9, 8
- Tryptophan metabolism: 9, 11
- Pyrimidine catabolism: 9, 7
- CoA synthesis: 8, 5
- Glutamate metabolism: 8, 9
- Bile acid metabolism: 8, 0
- Urea cycle: 7, 4
- Heme synthesis: 7, 1
- Fructose and mannose metabolism: 7, 4
- Galactose metabolism: 7, 8
- Alanine and aspartate metabolism: 6, 12
- Vitamin B2 metabolism: 6, 8
- Pentose and glucuronate interconversions: 5, 5
- Reactions with no subsystem: 5, 10
- Purine catabolism: 4, 9
- Propanoate metabolism: 4, 7
- Nucleotide salvage pathway: 4, 3
- Cholesterol metabolism: 3, 1
- Glyoxylate and dicarboxylate metabolism: 3, 3
- Tyrosine metabolism: 3, 7
- Inositol phosphate metabolism: 3, 1
- Unassigned: 3, 2
- Beta-alanine metabolism: 2, 1
- Biotin metabolism: 2, 2
- Nucleotide sugar metabolism: 2, 2
- Lipopolysaccharide biosynthesis: 2, 3
- tRNA Charging: 2, 1
- Glutathione metabolism: 1, 3
- Heparan sulfate degradation: 1, 3
- Tetrahydrobiopterin metabolism: 1, 1
- Miscellaneous: 1, 1
- Selenoamino acid metabolism: 1, 1
- Fatty acid oxidation: 1, 0
- Oxidative phosphorylation: 1, 1
- Lipoate metabolism: 1, 1
- ROS detoxification: 1, 1
- Others: 1, 1
- Sulfur metabolism: 1, 1

Biomass reaction biomass345: 0.0030965 10-Formyltetrahydrofolate + 0.0030965 2-Demethylmenaquinone 8 + 0.0030965 5-Methyltetrahydrofolate + 0.0030965 acyl carrier protein + 0.025011 Peptidoglycan polymer (n subunits) + 0.0030965 Adenosylcobalamin + 0.42793 L-alanine + 0.0030965 S-Adenosyl-L-methionine + 0.2467 L-arginine + 0.20083 L-asparagine + 0.20083 L-aspartate + 40.1102 ATP + 0.0030965 calcium(2+) + 0.0030965 Chloride + 0.010648 cardiolipin (tetraoctadecanoyl, n-C18:0) + 0.010648 cardiolipin (14-methyl-hexadecanoyl, anteiso-C17) + 0.010648 cardiolipin (15-methyl-hexadecanoyl, iso-C17) + 0.0030965 Coenzyme A + 0.0030965 Co2+ + 0.084104 CTP + 0.0030965 Cu2+ + 0.076146 L-cysteine + 0.016021 dATP + 0.016021 dCTP + 0.016021 dGTP + DNA replication + 0.016021 dTTP + 0.0030965 Flavin adenine dinucleotide oxidized + 0.0030965 Fe2+ + 0.0030965 Fe3+ + 0.21909 L-glutamine + 0.21909 L-glutamate + 0.50987 Glycine + 0.001806 glycerol teichoic acid (n=45), linked, unsubstituted + 0.001806 glycerol teichoic acid (n=45), linked, D-ala substituted + 0.001806 glycerol teichoic acid (n=45), linked, glucose substituted + 0.0030965 Reduced glutathione + 0.13541 GTP + 35.5403 Water + 0.079264 L-histidine + 0.2418 L-isoleucine + 0.0030965 potassium + 0.37539 L-leucine + 0.28544 L-lysine + 0.1278 L-methionine + 0.0030965 magnesium + 0.0030965 Mn2+ + 0.0030965 Menaquinone 8 + 0.0030965 Nicotinamide adenine dinucleotide + 0.0030965 Nicotinamide adenine dinucleotide phosphate + 0.010648 phosphatidylethanolamine (dioctadecanoyl, n-C18:0) + 0.010648 Phosphatidylethanolamine (14-methyl-hexadecanoyl, anteiso-C17) + 0.010648 Phosphatidylethanolamine (15-methyl-hexadecanoyl, iso-C17) + 0.010648 Phosphatidylglycerol (dioctadecanoyl, n-C18:0) + 0.010648 Phosphatidylglycerol (14-methyl-hexadecanoyl, anteiso-C17) + 0.010648 Phosphatidylglycerol (15-methyl-hexadecanoyl, iso-C17) + 0.15452 L-phenylalanine + 0.0030965 Protoheme + 0.18435 L-proline + Protein biosynthesis + 0.0030965 Putrescine + 0.0030965 Pyridoxal 5-phosphate + 0.0030965 Ubiquinone-8 + 0.0030965 Riboflavin + RNA transcription + 0.17946 L-serine + 0.0030965 Siroheme + 0.0030965 sulfate + 0.0030965 Spermidine + 0.001885 minor teichoic acid (acetylgalactosamine glucose phosphate, n=30) + 0.0030965 5,6,7,8-Tetrahydrofolate + 0.0030965 Thiamine diphosphate + 0.21107 L-threonine + 0.047202 L-tryptophan + 0.12068 L-tyrosine + 0.025011 Undecaprenyl diphosphate + 0.090832 UTP + 0.35223 L-valine + 0.0030965 Zinc => 0.025011 Peptidoglycan polymer (n-1 subunits) + 40 ADP + 0.0030965 apoprotein + Produced biomass + 0.0030965 Cobinamide + 0.0030965 5,6-Dimethylbenzimidazole + 40 proton + 39.9969 hydrogenphosphate + 0.4846 Diphosphate